Pyrimidine catabolism in Escherichia coli KTE87
Subsystem of AGORA2 Escherichia coli KTE87, a genome-scale metabolic model of Escherichia coli KTE87, version 2.01. It holds 16 reactions and 22 genes.

1. ATP:2-deoxy-5-hydroxymethylcytidine-5-diphosphate phosphotransferase
   2-Deoxy-5-hydroxymethylcytidine-5-diphosphate + ATP ⇌ 2-Deoxy-5-hydroxymethylcytidine-5-triphosphate + ADP  (cytosol)
   Genes: WP_000963841.1

2. Cytosine Deaminase, EC 3.5.4.1
   cytosine + Water + proton → Ammonium + uracil  (cytosol)
   Genes: A1W7_RS19805 or WP_001443227.1
   Rhea 20608; KEGG R00974; MetaNetX MNXR96927

3. Pyrimidine-Nucleoside Phosphorylase (Uracil), EC 2.4.2.2, 2.4.2.3
   hydrogenphosphate + Uridine ⇌ alpha-D-Ribose 1-phosphate + uracil  (cytosol)
   Genes: WP_000045172.1 or A1W7_RS01935
   Rhea 24391; KEGG R01876; MetaNetX MNXR103377

4. dCTP aminohydrolase (dUMP-forming)
   dCTP + 2 Water → dUMP + Ammonium + Diphosphate  (cytosol)
   Genes: A1W7_RS10855 or WP_000553553.1
   MetaNetX MNXR93919

5. 5-Nucleotidase (dUMP), EC 3.1.3.5, 3.1.3.89
   dUMP + Water → Deoxyuridine + hydrogenphosphate  (cytosol)
   Genes: (A1W7_RS01340 or A1W7_RS01355 or A1W7_RS01350 or A1W7_RS19205) or A1W7_RS08155
   Rhea 29358; KEGG R02102; MetaNetX MNXR102028

6. Dihydropyrimidinase (5, 6-Dihydrouracil), EC 3.5.2.2
   5,6-dihydrouracil + Water → N-carbamoyl-beta-alaninate + proton  (cytosol)
   Genes: A1W7_RS11785 or A1W7_RS23600
   Rhea 16124; KEGG R02269; MetaNetX MNXR97432

7. Dihydropyrimidinase (Dihydrothymine), EC 3.5.2.2
   5,6-dihydrothymine + Water → 3-Ureidoisobutyrate + proton  (cytosol)
   Genes: A1W7_RS23600 or A1W7_RS11785
   MetaNetX MNXR97433

8. DUTP Diphosphatase, EC 3.6.1.-, 3.6.1.23, 3.6.1.9
   dUTP + Water → dUMP + proton + Diphosphate  (cytosol)
   Genes: (WP_000976070.1 or A1W7_RS03155) or (A1W7_RS06020 or WP_000892317.1 or WP_001305111.1)
   Rhea 10251; KEGG R02100; MetaNetX MNXR97822

9. 5-Methylcytosine aminohydrolase, EC 3.5.4.1
   5-Methylcytosine + Water + proton → Ammonium + Thymine  (cytosol)
   Genes: WP_001443227.1 or A1W7_RS19805
   MetaNetX MNXR83288

10. Thymidine Phosphorylase, EC 2.4.2.2, 2.4.2.4
   hydrogenphosphate + Thymidine ⇌ 2-Deoxy-D-ribose 1-phosphate + Thymine  (cytosol)
   Genes: A1W7_RS22335 or WP_000477811.1
   KEGG R01570; MetaNetX MNXR104887

11. 5-Nucleotidase (UMP), EC 3.1.3.5
   Water + UMP → hydrogenphosphate + Uridine  (cytosol)
   Genes: A1W7_RS01355 or A1W7_RS01340 or A1W7_RS01350 or A1W7_RS19205
   Rhea 29362; KEGG R00963; MetaNetX MNXR102032

12. 5-Nucleotidase (dCMP), EC 3.1.3.5, 3.1.3.89
   dCMP + Water → Deoxycytidine + hydrogenphosphate  (cytosol)
   Genes: A1W7_RS01355 or A1W7_RS01340 or A1W7_RS19205 or A1W7_RS01350
   Rhea 29366; KEGG R01664; MetaNetX MNXR102033

13. Deoxycytidine Deaminase, EC 3.5.4.5
   Deoxycytidine + Water + proton → Deoxyuridine + Ammonium  (cytosol)
   Genes: (A1W7_RS10855 or WP_000553553.1) or A1W7_RS18990
   Rhea 13436; KEGG R02485; MetaNetX MNXR97207

14. 5-Nucleotidase (CMP), EC 3.1.3.5, 3.1.3.91
   CMP + Water → Cytidine + hydrogenphosphate  (cytosol)
   Genes: A1W7_RS01350 or A1W7_RS19205 or A1W7_RS01340 or A1W7_RS01355
   Rhea 29370; KEGG R00511; MetaNetX MNXR102034

15. Cytidine Deaminase, EC 3.5.4.5
   Cytidine + Water + proton → Ammonium + Uridine  (cytosol)
   Genes: (A1W7_RS10855 or WP_000553553.1) or A1W7_RS18990
   Rhea 16072; KEGG R01878; MetaNetX MNXR97039

16. 5-Nucleotidase (dTMP), EC 3.1.3.35, 3.1.3.5, 3.1.3.89
   dTMP + Water → hydrogenphosphate + Thymidine  (cytosol)
   Genes: A1W7_RS19205 or A1W7_RS01350 or A1W7_RS01355 or A1W7_RS01340
   Rhea 11083; KEGG R01569; MetaNetX MNXR102035